modelSCE_PH20 (edkerk/pcSecYeastSpecies): Exchange and demand reactions (part 3 of 4)
Organism: Saccharomyces cerevisiae S288C
6716 reactions.

Boundary reactions, cytoplasm, leaves the system: r_3106_complex; r_3107_complex; r_3108_complex; r_3109_complex; r_3110_complex; r_3111_complex; r_3112_1_complex; r_3112_2_complex; r_3113_1_complex; r_3113_2_complex; r_3114_1_complex; r_3114_2_complex; r_3115_1_complex; r_3115_2_complex; r_3116_1_complex; r_3116_2_complex; r_3117_1_complex; r_3117_2_complex; r_3118_1_complex; r_3118_2_complex; r_3119_1_complex; r_3119_2_complex; r_3120_1_complex; r_3120_2_complex; r_3120_3_complex; r_3121_1_complex; r_3121_2_complex; r_3121_3_complex; r_3122_1_complex; r_3122_2_complex; r_3122_3_complex; r_3123_1_complex; r_3123_2_complex; r_3123_3_complex; r_3124_1_complex; r_3124_2_complex; r_3124_3_complex; r_3125_1_complex; r_3125_2_complex; r_3125_3_complex; r_3126_1_complex; r_3126_2_complex; r_3126_3_complex; r_3127_1_complex; r_3127_2_complex; r_3127_3_complex; r_3128_complex; r_3129_complex; r_3130_complex; r_3131_complex; r_3132_complex; r_3133_complex; r_3134_complex; r_3135_complex; r_3136_complex; r_3137_complex; r_3138_complex; r_3139_complex; r_3140_complex; r_3141_complex; r_3142_complex; r_3143_complex; r_3144_1_complex; r_3144_2_complex; r_3145_1_complex; r_3145_2_complex; r_3146_1_complex; r_3146_2_complex; r_3147_1_complex; r_3147_2_complex; r_3148_1_complex; r_3148_2_complex; r_3149_1_complex; r_3149_2_complex; r_3150_1_complex; r_3150_2_complex; r_3151_1_complex; r_3151_2_complex; r_3152_1_complex; r_3152_2_complex; r_3153_1_complex; r_3153_2_complex; r_3154_1_complex; r_3154_2_complex; r_3155_1_complex; r_3155_2_complex; r_3156_1_complex; r_3156_2_complex; r_3157_1_complex; r_3157_2_complex; r_3158_1_complex; r_3158_2_complex; r_3159_1_complex; r_3159_2_complex; r_3160_complex; r_3161_complex; r_3162_complex; r_3163_complex; r_3164_complex; r_3165_complex; r_3166_complex; r_3167_complex; r_3168_complex; r_3169_complex; r_3170_complex; r_3171_complex; r_3172_complex; r_3173_complex; r_3174_complex; r_3175_complex; r_3176_1_complex; r_3176_2_complex; r_3177_1_complex; r_3177_2_complex; r_3178_1_complex; r_3178_2_complex; r_3179_1_complex; r_3179_2_complex; r_3180_1_complex; r_3180_2_complex; r_3181_1_complex; r_3181_2_complex; r_3182_1_complex; r_3182_2_complex; r_3183_1_complex; r_3183_2_complex; r_3184_1_complex; r_3184_2_complex; r_3185_1_complex; r_3185_2_complex; r_3186_1_complex; r_3186_2_complex; r_3187_1_complex; r_3187_2_complex; r_3188_1_complex; r_3188_2_complex; r_3189_1_complex; r_3189_2_complex; r_3190_1_complex; r_3190_2_complex; r_3191_1_complex; r_3191_2_complex; r_3192_1_complex; r_3192_2_complex; r_3192_3_complex; r_3193_1_complex; r_3193_2_complex; r_3193_3_complex; r_3194_1_complex; r_3194_2_complex.

Boundary reactions, cytoplasm, leaves the system: r_3194_3_complex; r_3195_1_complex; r_3195_2_complex; r_3195_3_complex; r_3196_1_complex; r_3196_2_complex; r_3196_3_complex; r_3197_1_complex; r_3197_2_complex; r_3197_3_complex; r_3198_1_complex; r_3198_2_complex; r_3198_3_complex; r_3199_1_complex; r_3199_2_complex; r_3199_3_complex; r_3200_1_complex; r_3200_2_complex; r_3200_3_complex; r_3201_1_complex; r_3201_2_complex; r_3201_3_complex; r_3202_1_complex; r_3202_2_complex; r_3202_3_complex; r_3203_1_complex; r_3203_2_complex; r_3203_3_complex; r_3204_1_complex; r_3204_2_complex; r_3204_3_complex; r_3205_1_complex; r_3205_2_complex; r_3205_3_complex; r_3206_1_complex; r_3206_2_complex; r_3206_3_complex; r_3207_1_complex; r_3207_2_complex; r_3207_3_complex; r_3208_complex; r_3209_complex; r_3210_complex; r_3211_complex; r_3212_complex; r_3213_complex; r_3214_complex; r_3215_complex; r_3216_complex; r_3217_complex; r_3218_complex; r_3219_complex; r_3220_complex; r_3221_complex; r_3222_complex; r_3223_complex; r_3224_complex; r_3225_complex; r_3226_complex; r_3227_complex; r_3228_complex; r_3229_complex; r_3230_complex; r_3231_complex; r_3232_complex; r_3233_complex; r_3234_complex; r_3235_complex; r_3236_complex; r_3237_complex; r_3238_complex; r_3239_complex; r_3240_complex; r_3241_complex; r_3242_complex; r_3243_complex; r_3244_complex; r_3245_complex; r_3246_complex; r_3247_complex; r_3248_complex; r_3249_complex; r_3250_complex; r_3251_complex; r_3252_1_complex; r_3252_2_complex; r_3253_1_complex; r_3253_2_complex; r_3254_complex; r_3255_complex; r_3256_complex; r_3257_complex; r_3258_complex; r_3259_complex; r_3260_complex; r_3261_complex; r_3262_complex; r_3263_complex; r_3264_1_complex; r_3264_2_complex; r_3264_3_complex; r_3264_4_complex; r_3264_5_complex; r_3265_1_complex; r_3265_2_complex; r_3265_3_complex; r_3265_4_complex; r_3266_1_complex; r_3266_2_complex; r_3266_3_complex; r_3266_4_complex; r_3267_1_complex; r_3267_2_complex; r_3267_3_complex; r_3267_4_complex; r_3268_1_complex; r_3268_2_complex; r_3268_3_complex; r_3268_4_complex; r_3269_1_complex; r_3269_2_complex; r_3269_3_complex; r_3269_4_complex; r_3270_1_complex; r_3270_2_complex; r_3270_3_complex; r_3270_4_complex; r_3271_1_complex; r_3271_2_complex; r_3271_3_complex; r_3271_4_complex; r_3272_1_complex; r_3272_2_complex; r_3272_3_complex; r_3272_4_complex; r_3273_1_complex; r_3273_2_complex; r_3273_3_complex; r_3273_4_complex; r_3274_1_complex; r_3274_2_complex; r_3274_3_complex; r_3274_4_complex; r_3275_1_complex; r_3275_2_complex; r_3275_3_complex; r_3275_4_complex; r_3276_1_complex; r_3276_2_complex; r_3276_3_complex.

Boundary reactions, cytoplasm, leaves the system: r_3276_4_complex; r_3277_1_complex; r_3277_2_complex; r_3277_3_complex; r_3277_4_complex; r_3278_1_complex; r_3278_2_complex; r_3278_3_complex; r_3278_4_complex; r_3279_1_complex; r_3279_2_complex; r_3279_3_complex; r_3279_4_complex; r_3280_1_complex; r_3280_2_complex; r_3280_3_complex; r_3280_4_complex; r_3281_1_complex; r_3281_2_complex; r_3281_3_complex; r_3281_4_complex; r_3282_1_complex; r_3282_2_complex; r_3282_3_complex; r_3282_4_complex; r_3283_1_complex; r_3283_2_complex; r_3283_3_complex; r_3283_4_complex; r_3284_1_complex; r_3284_2_complex; r_3284_3_complex; r_3284_4_complex; r_3285_1_complex; r_3285_2_complex; r_3285_3_complex; r_3285_4_complex; r_3286_1_complex; r_3286_2_complex; r_3286_3_complex; r_3286_4_complex; r_3287_1_complex; r_3287_2_complex; r_3287_3_complex; r_3287_4_complex; r_3288_1_complex; r_3288_2_complex; r_3288_3_complex; r_3288_4_complex; r_3289_1_complex; r_3289_2_complex; r_3289_3_complex; r_3289_4_complex; r_3290_1_complex; r_3290_2_complex; r_3290_3_complex; r_3290_4_complex; r_3291_1_complex; r_3291_2_complex; r_3291_3_complex; r_3291_4_complex; r_3292_1_complex; r_3292_2_complex; r_3292_3_complex; r_3292_4_complex; r_3293_1_complex; r_3293_2_complex; r_3293_3_complex; r_3293_4_complex; r_3294_1_complex; r_3294_2_complex; r_3294_3_complex; r_3294_4_complex; r_3295_1_complex; r_3295_2_complex; r_3295_3_complex; r_3295_4_complex; r_3296_complex; r_3297_1_complex; r_3297_2_complex; r_3298_complex; r_3299_complex; r_3300_complex; r_3301_complex; r_3302_complex; r_3303_complex; r_3304_complex; r_3305_complex; r_3306_complex; r_3307_complex; r_3308_complex; r_3309_complex; r_3310_complex; r_3311_complex; r_3312_complex; r_3313_complex; r_3314_complex; r_3315_complex; r_3316_complex; r_3317_complex; r_3318_complex; r_3319_complex; r_3320_complex; r_3321_complex; r_3322_complex; r_3323_complex; r_3324_complex; r_3325_complex; r_3326_complex; r_3327_complex; r_3328_complex; r_3329_complex; r_3330_complex; r_3331_complex; r_3348_complex; r_3349_complex; r_3350_complex; r_3351_complex; r_3352_complex; r_3353_complex; r_3354_complex; r_3355_complex; r_3356_complex; r_3357_complex; r_3358_complex; r_3359_complex; r_3360_complex; r_3361_complex; r_3362_complex; r_3363_complex; r_3364_complex; r_3365_complex; r_3366_complex; r_3367_complex; r_3368_complex; r_3369_complex; r_3370_complex; r_3371_complex; r_3372_complex; r_3373_complex; r_3374_complex; r_3375_complex; r_3376_complex; r_3377_complex; r_3378_complex; r_3379_complex; r_3380_complex; r_3381_complex; r_3382_complex; r_3383_complex.

Boundary reactions, cytoplasm, leaves the system: r_3384_complex; r_3385_complex; r_3386_complex; r_3387_complex; r_3388_complex; r_3389_complex; r_3390_complex; r_3391_complex; r_3392_complex; r_3393_complex; r_3394_complex; r_3395_complex; r_3396_complex; r_3397_complex; r_3398_complex; r_3399_complex; r_3400_complex; r_3401_complex; r_3402_complex; r_3403_complex; r_3404_complex; r_3405_complex; r_3406_complex; r_3407_complex; r_3408_complex; r_3409_complex; r_3410_complex; r_3411_complex; r_3412_complex; r_3413_complex; r_3414_complex; r_3415_complex; r_3416_complex; r_3417_complex; r_3418_complex; r_3419_complex; r_3420_complex; r_3421_complex; r_3422_complex; r_3423_complex; r_3424_complex; r_3425_complex; r_3426_complex; r_3427_complex; r_3428_complex; r_3429_complex; r_3430_complex; r_3431_complex; r_3432_complex; r_3433_complex; r_3434_complex; r_3435_complex; r_3436_complex; r_3437_complex; r_3438_complex; r_3439_complex; r_3440_complex; r_3441_complex; r_3442_complex; r_3443_complex; r_3444_complex; r_3445_complex; r_3446_complex; r_3447_complex; r_3448_complex; r_3449_complex; r_3450_complex; r_3451_complex; r_3452_complex; r_3453_complex; r_3454_complex; r_3455_complex; r_3456_complex; r_3457_complex; r_3458_complex; r_3459_complex; r_3460_complex; r_3461_complex; r_3462_complex; r_3463_complex; r_3464_complex; r_3465_complex; r_3466_complex; r_3467_complex; r_3468_complex; r_3469_complex; r_3470_complex; r_3471_complex; r_3472_complex; r_3473_complex; r_3474_complex; r_3475_complex; r_3476_complex; r_3477_complex; r_3478_complex; r_3479_complex; r_3480_complex; r_3481_complex; r_3482_complex; r_3483_complex; r_3484_complex; r_3485_complex; r_3486_complex; r_3487_complex; r_3488_complex; r_3489_complex; r_3490_complex; r_3491_complex; r_3492_complex; r_3493_complex; r_3494_complex; r_3495_complex; r_3496_complex; r_3497_complex; r_3498_complex; r_3499_complex; r_3500_complex; r_3501_complex; r_3502_complex; r_3503_complex; r_3504_complex; r_3505_complex; r_3506_complex; r_3507_complex; r_3526_1_fwd_complex; r_3526_1_rvs_complex; r_3526_2_fwd_complex; r_3526_2_rvs_complex; r_3545_fwd_complex; r_3545_rvs_complex; r_3604_1_fwd_complex; r_3604_1_rvs_complex; r_3604_2_fwd_complex; r_3604_2_rvs_complex; r_3604_3_fwd_complex; r_3604_3_rvs_complex; r_3605_1_fwd_complex; r_3605_1_rvs_complex; r_3605_2_fwd_complex; r_3605_2_rvs_complex; r_3605_3_fwd_complex; r_3605_3_rvs_complex; r_3606_fwd_complex; r_3606_rvs_complex; r_3607_fwd_complex; r_3607_rvs_complex; r_3649_fwd_complex; r_3649_rvs_complex; r_3680_fwd_complex; r_3680_rvs_complex.

Boundary reactions, cytoplasm, leaves the system: r_3813_1_fwd_complex; r_3813_1_rvs_complex; r_3813_2_fwd_complex; r_3813_2_rvs_complex; r_3814_1_fwd_complex; r_3814_1_rvs_complex; r_3814_2_fwd_complex; r_3814_2_rvs_complex; r_3815_1_fwd_complex; r_3815_1_rvs_complex; r_3815_2_fwd_complex; r_3815_2_rvs_complex; r_3816_1_fwd_complex; r_3816_1_rvs_complex; r_3816_2_fwd_complex; r_3816_2_rvs_complex; r_3817_1_fwd_complex; r_3817_1_rvs_complex; r_3817_2_fwd_complex; r_3817_2_rvs_complex; r_3818_1_fwd_complex; r_3818_1_rvs_complex; r_3818_2_fwd_complex; r_3818_2_rvs_complex; r_3819_1_fwd_complex; r_3819_1_rvs_complex; r_3819_2_fwd_complex; r_3819_2_rvs_complex; r_3820_1_fwd_complex; r_3820_1_rvs_complex; r_3820_2_fwd_complex; r_3820_2_rvs_complex; r_3821_fwd_complex; r_3821_rvs_complex; r_3822_fwd_complex; r_3822_rvs_complex; r_3823_fwd_complex; r_3823_rvs_complex; r_3824_fwd_complex; r_3824_rvs_complex; r_3825_fwd_complex; r_3825_rvs_complex; r_3826_fwd_complex; r_3826_rvs_complex; r_3827_fwd_complex; r_3827_rvs_complex; r_3828_fwd_complex; r_3828_rvs_complex; r_3885_fwd_complex; r_3885_rvs_complex; r_3886_fwd_complex; r_3886_rvs_complex; r_3887_fwd_complex; r_3887_rvs_complex; r_3888_fwd_complex; r_3888_rvs_complex; r_3889_fwd_complex; r_3889_rvs_complex; r_3890_fwd_complex; r_3890_rvs_complex; r_3891_fwd_complex; r_3891_rvs_complex; r_3892_fwd_complex; r_3892_rvs_complex; r_3893_fwd_complex; r_3893_rvs_complex; r_3894_fwd_complex; r_3894_rvs_complex; r_3895_fwd_complex; r_3895_rvs_complex; r_3896_fwd_complex; r_3896_rvs_complex; r_3897_fwd_complex; r_3897_rvs_complex; r_3898_fwd_complex; r_3898_rvs_complex; r_3899_fwd_complex; r_3899_rvs_complex; r_3900_fwd_complex; r_3900_rvs_complex; r_3959_fwd_complex; r_3959_rvs_complex; r_3960_fwd_complex; r_3960_rvs_complex; r_3961_1_fwd_complex; r_3961_1_rvs_complex; r_3961_2_fwd_complex; r_3961_2_rvs_complex; r_3961_3_fwd_complex; r_3961_3_rvs_complex; r_4039_fwd_complex; r_4039_rvs_complex; r_4042_complex; r_4045_complex; r_4152_1_fwd_complex; r_4152_1_rvs_complex; r_4152_2_fwd_complex; r_4152_2_rvs_complex; r_4153_fwd_complex; r_4153_rvs_complex; r_4154_fwd_complex; r_4154_rvs_complex; r_4155_complex; r_4156_1_fwd_complex; r_4156_1_rvs_complex; r_4156_2_fwd_complex; r_4156_2_rvs_complex; r_4157_1_fwd_complex; r_4157_1_rvs_complex; r_4157_2_fwd_complex; r_4157_2_rvs_complex; r_4158_fwd_complex; r_4158_rvs_complex; r_4159_fwd_complex; r_4159_rvs_complex; r_4160_fwd_complex; r_4160_rvs_complex; r_4161_1_fwd_complex; r_4161_1_rvs_complex; r_4161_2_fwd_complex; r_4161_2_rvs_complex; r_4162_1_fwd_complex; r_4162_1_rvs_complex; r_4162_2_fwd_complex; r_4162_2_rvs_complex; r_4163_1_fwd_complex; r_4163_1_rvs_complex; r_4163_2_fwd_complex; r_4163_2_rvs_complex; r_4164_fwd_complex; r_4164_rvs_complex; r_4165_fwd_complex; r_4165_rvs_complex; r_4166_fwd_complex; r_4166_rvs_complex; r_4167_fwd_complex; r_4167_rvs_complex; r_4168_1_fwd_complex; r_4168_1_rvs_complex; r_4168_2_fwd_complex; r_4168_2_rvs_complex; r_4169_1_fwd_complex; r_4169_1_rvs_complex; r_4169_2_fwd_complex; r_4169_2_rvs_complex; r_4170_fwd_complex; r_4170_rvs_complex; r_4171_complex; r_4172_complex; r_4173_fwd_complex.

Boundary reactions, cytoplasm, leaves the system: r_4173_rvs_complex; r_4174_fwd_complex; r_4174_rvs_complex; r_4175_1_fwd_complex; r_4175_1_rvs_complex; r_4175_2_fwd_complex; r_4175_2_rvs_complex; r_4175_3_fwd_complex; r_4175_3_rvs_complex; r_4175_4_fwd_complex; r_4175_4_rvs_complex; r_4175_5_fwd_complex; r_4175_5_rvs_complex; r_4175_6_fwd_complex; r_4175_6_rvs_complex; r_4176_1_fwd_complex; r_4176_1_rvs_complex; r_4176_2_fwd_complex; r_4176_2_rvs_complex; r_4176_3_fwd_complex; r_4176_3_rvs_complex; r_4176_4_fwd_complex; r_4176_4_rvs_complex; r_4176_5_fwd_complex; r_4176_5_rvs_complex; r_4176_6_fwd_complex; r_4176_6_rvs_complex; r_4177_1_fwd_complex; r_4177_1_rvs_complex; r_4177_2_fwd_complex; r_4177_2_rvs_complex; r_4177_3_fwd_complex; r_4177_3_rvs_complex; r_4177_4_fwd_complex; r_4177_4_rvs_complex; r_4177_5_fwd_complex; r_4177_5_rvs_complex; r_4177_6_fwd_complex; r_4177_6_rvs_complex; r_4178_1_fwd_complex; r_4178_1_rvs_complex; r_4178_2_fwd_complex; r_4178_2_rvs_complex; r_4178_3_fwd_complex; r_4178_3_rvs_complex; r_4178_4_fwd_complex; r_4178_4_rvs_complex; r_4178_5_fwd_complex; r_4178_5_rvs_complex; r_4178_6_fwd_complex; r_4178_6_rvs_complex; r_4179_1_fwd_complex; r_4179_1_rvs_complex; r_4179_2_fwd_complex; r_4179_2_rvs_complex; r_4179_3_fwd_complex; r_4179_3_rvs_complex; r_4179_4_fwd_complex; r_4179_4_rvs_complex; r_4179_5_fwd_complex; r_4179_5_rvs_complex; r_4179_6_fwd_complex; r_4179_6_rvs_complex; r_4180_1_fwd_complex; r_4180_1_rvs_complex; r_4180_2_fwd_complex; r_4180_2_rvs_complex; r_4180_3_fwd_complex; r_4180_3_rvs_complex; r_4180_4_fwd_complex; r_4180_4_rvs_complex; r_4180_5_fwd_complex; r_4180_5_rvs_complex; r_4180_6_fwd_complex; r_4180_6_rvs_complex; r_4181_fwd_complex; r_4181_rvs_complex; r_4183_1_fwd_complex; r_4183_1_rvs_complex; r_4183_2_fwd_complex; r_4183_2_rvs_complex; r_4184_fwd_complex; r_4184_rvs_complex; r_4185_complex; r_4186_fwd_complex; r_4186_rvs_complex; r_4187_complex; r_4188_complex; r_4189_fwd_complex; r_4189_rvs_complex; r_4190_fwd_complex; r_4190_rvs_complex; r_4191_1_fwd_complex; r_4191_1_rvs_complex; r_4191_2_fwd_complex; r_4191_2_rvs_complex; r_4192_fwd_complex; r_4192_rvs_complex; r_4193_1_fwd_complex; r_4193_1_rvs_complex; r_4193_2_fwd_complex; r_4193_2_rvs_complex; r_4193_3_fwd_complex; r_4193_3_rvs_complex; r_4194_fwd_complex; r_4194_rvs_complex; r_4195_1_fwd_complex; r_4195_1_rvs_complex; r_4195_2_fwd_complex; r_4195_2_rvs_complex; r_4196_1_fwd_complex; r_4196_1_rvs_complex; r_4196_2_fwd_complex; r_4196_2_rvs_complex; r_4197_1_fwd_complex; r_4197_1_rvs_complex; r_4197_2_fwd_complex; r_4197_2_rvs_complex; r_4197_3_fwd_complex; r_4197_3_rvs_complex; r_4198_fwd_complex; r_4198_rvs_complex; r_4199_fwd_complex; r_4199_rvs_complex; r_4200_1_fwd_complex; r_4200_1_rvs_complex; r_4200_2_fwd_complex; r_4200_2_rvs_complex; r_4201_fwd_complex; r_4201_rvs_complex; r_4202_fwd_complex; r_4202_rvs_complex; r_4203_fwd_complex; r_4203_rvs_complex; r_4204_fwd_complex; r_4204_rvs_complex; r_4205_complex; r_4206_fwd_complex; r_4206_rvs_complex; r_4207_fwd_complex; r_4207_rvs_complex; r_4208_fwd_complex; r_4208_rvs_complex; r_4209_fwd_complex; r_4209_rvs_complex; r_4210_1_fwd_complex; r_4210_1_rvs_complex; r_4210_2_fwd_complex; r_4210_2_rvs_complex; r_4211_1_fwd_complex.

Boundary reactions, cytoplasm, leaves the system: r_4211_1_rvs_complex; r_4211_2_fwd_complex; r_4211_2_rvs_complex; r_4212_1_fwd_complex; r_4212_1_rvs_complex; r_4212_2_fwd_complex; r_4212_2_rvs_complex; r_4214_fwd_complex; r_4214_rvs_complex; r_4215_fwd_complex; r_4215_rvs_complex; r_4216_fwd_complex; r_4216_rvs_complex; r_4217_fwd_complex; r_4217_rvs_complex; r_4218_fwd_complex; r_4218_rvs_complex; r_4219_fwd_complex; r_4219_rvs_complex; r_4220_fwd_complex; r_4220_rvs_complex; r_4221_fwd_complex; r_4221_rvs_complex; r_4222_complex; r_4223_fwd_complex; r_4223_rvs_complex; r_4224_1_complex; r_4224_2_complex; r_4224_3_complex; r_4225_1_fwd_complex; r_4225_1_rvs_complex; r_4225_2_fwd_complex; r_4225_2_rvs_complex; r_4226_fwd_complex; r_4226_rvs_complex; r_4227_fwd_complex; r_4227_rvs_complex; r_4228_fwd_complex; r_4228_rvs_complex; r_4229_fwd_complex; r_4229_rvs_complex; r_4230_fwd_complex; r_4230_rvs_complex; r_4231_fwd_complex; r_4231_rvs_complex; r_4232_complex; r_4233_fwd_complex; r_4233_rvs_complex; r_4234_fwd_complex; r_4234_rvs_complex; r_4235_complex; r_4236_1_fwd_complex; r_4236_1_rvs_complex; r_4236_2_fwd_complex; r_4236_2_rvs_complex; r_4236_3_fwd_complex; r_4236_3_rvs_complex; r_4236_4_fwd_complex; r_4236_4_rvs_complex; r_4237_complex; r_4238_complex; r_4239_fwd_complex; r_4239_rvs_complex; r_4240_fwd_complex; r_4240_rvs_complex; r_4241_fwd_complex; r_4241_rvs_complex; r_4242_fwd_complex; r_4242_rvs_complex; r_4243_fwd_complex; r_4243_rvs_complex; r_4244_fwd_complex; r_4244_rvs_complex; r_4245_complex; r_4246_complex; r_4247_complex; r_4248_fwd_complex; r_4248_rvs_complex; r_4249_fwd_complex; r_4249_rvs_complex; r_4250_fwd_complex; r_4250_rvs_complex; r_4251_fwd_complex; r_4251_rvs_complex; r_4252_fwd_complex; r_4252_rvs_complex; r_4253_fwd_complex; r_4253_rvs_complex; r_4254_complex; r_4255_complex; r_4256_complex; r_4258_complex; r_4260_fwd_complex; r_4260_rvs_complex; r_4261_fwd_complex; r_4261_rvs_complex; r_4262_fwd_complex; r_4262_rvs_complex; r_4263_fwd_complex; r_4263_rvs_complex; r_4264_fwd_complex; r_4264_rvs_complex; r_4265_complex; r_4266_complex; r_4267_complex; r_4268_complex; r_4269_fwd_complex; r_4269_rvs_complex; r_4270_fwd_complex; r_4270_rvs_complex; r_4271_1_fwd_complex; r_4271_1_rvs_complex; r_4271_2_fwd_complex; r_4271_2_rvs_complex; r_4272_1_fwd_complex; r_4272_1_rvs_complex; r_4272_2_fwd_complex; r_4272_2_rvs_complex; r_4273_fwd_complex; r_4273_rvs_complex; r_4274_1_fwd_complex; r_4274_1_rvs_complex; r_4274_2_fwd_complex; r_4274_2_rvs_complex; r_4275_1_fwd_complex; r_4275_1_rvs_complex; r_4275_2_fwd_complex; r_4275_2_rvs_complex; r_4275_3_fwd_complex; r_4275_3_rvs_complex; r_4275_4_fwd_complex; r_4275_4_rvs_complex; r_4275_5_fwd_complex; r_4275_5_rvs_complex; r_4275_6_fwd_complex; r_4275_6_rvs_complex; r_4275_7_fwd_complex; r_4275_7_rvs_complex; r_4276_fwd_complex; r_4276_rvs_complex; r_4277_1_fwd_complex; r_4277_1_rvs_complex; r_4277_2_fwd_complex; r_4277_2_rvs_complex; r_4278_complex; r_4279_fwd_complex; r_4279_rvs_complex; r_4280_fwd_complex; r_4280_rvs_complex; r_4281_fwd_complex.

Boundary reactions, cytoplasm, leaves the system: r_4281_rvs_complex; r_4282_complex; r_4283_complex; r_4284_complex; r_4285_complex; r_4286_complex; r_4287_complex; r_4288_fwd_complex; r_4288_rvs_complex; r_4291_fwd_complex; r_4291_rvs_complex; r_4292_fwd_complex; r_4292_rvs_complex; r_4293_complex; r_4294_complex; r_4295_fwd_complex; r_4295_rvs_complex; r_4296_fwd_complex; r_4296_rvs_complex; r_4297_fwd_complex; r_4297_rvs_complex; r_4298_fwd_complex; r_4298_rvs_complex; r_4299_fwd_complex; r_4299_rvs_complex; r_4300_fwd_complex; r_4300_rvs_complex; r_4301_fwd_complex; r_4301_rvs_complex; r_4302_fwd_complex; r_4302_rvs_complex; r_4303_fwd_complex; r_4303_rvs_complex; r_4304_fwd_complex; r_4304_rvs_complex; r_4305_fwd_complex; r_4305_rvs_complex; r_4306_fwd_complex; r_4306_rvs_complex; r_4307_fwd_complex; r_4307_rvs_complex; r_4308_complex; r_4309_complex; r_4310_fwd_complex; r_4310_rvs_complex; r_4311_fwd_complex; r_4311_rvs_complex; r_4312_fwd_complex; r_4312_rvs_complex; r_4313_fwd_complex; r_4313_rvs_complex; r_4314_fwd_complex; r_4314_rvs_complex; r_4315_fwd_complex; r_4315_rvs_complex; r_4316_fwd_complex; r_4316_rvs_complex; r_4317_fwd_complex; r_4317_rvs_complex; r_4318_fwd_complex; r_4318_rvs_complex; r_4319_fwd_complex; r_4319_rvs_complex; r_4320_fwd_complex; r_4320_rvs_complex; r_4321_fwd_complex; r_4321_rvs_complex; r_4322_fwd_complex; r_4322_rvs_complex; r_4323_fwd_complex; r_4323_rvs_complex; r_4324_fwd_complex; r_4324_rvs_complex; r_4325_1_complex; r_4325_2_complex; r_4326_1_fwd_complex; r_4326_1_rvs_complex; r_4326_2_fwd_complex; r_4326_2_rvs_complex; r_4326_3_fwd_complex; r_4326_3_rvs_complex; r_4327_1_fwd_complex; r_4327_1_rvs_complex; r_4327_2_fwd_complex; r_4327_2_rvs_complex; r_4328_fwd_complex; r_4328_rvs_complex; r_4329_fwd_complex; r_4329_rvs_complex; r_4330_fwd_complex; r_4330_rvs_complex; r_4331_1_fwd_complex; r_4331_1_rvs_complex; r_4331_2_fwd_complex; r_4331_2_rvs_complex; r_4332_fwd_complex; r_4332_rvs_complex; r_4333_1_fwd_complex; r_4333_1_rvs_complex; r_4333_2_fwd_complex; r_4333_2_rvs_complex; r_4334_complex; r_4335_complex; r_4336_fwd_complex; r_4336_rvs_complex; r_4337_fwd_complex; r_4337_rvs_complex; r_4338_fwd_complex; r_4338_rvs_complex; r_4339_fwd_complex; r_4339_rvs_complex; r_4340_fwd_complex; r_4340_rvs_complex; r_4361_1_fwd_complex; r_4361_1_rvs_complex; r_4361_2_fwd_complex; r_4361_2_rvs_complex; r_4387_1_fwd_complex; r_4387_1_rvs_complex; r_4387_2_fwd_complex; r_4387_2_rvs_complex; r_4395_10_fwd_complex; r_4395_10_rvs_complex; r_4395_11_fwd_complex; r_4395_11_rvs_complex; r_4395_12_fwd_complex; r_4395_12_rvs_complex; r_4395_13_fwd_complex; r_4395_13_rvs_complex; r_4395_14_fwd_complex; r_4395_14_rvs_complex; r_4395_15_fwd_complex; r_4395_15_rvs_complex; r_4395_1_fwd_complex; r_4395_1_rvs_complex; r_4395_2_fwd_complex; r_4395_2_rvs_complex; r_4395_3_fwd_complex; r_4395_3_rvs_complex; r_4395_4_fwd_complex; r_4395_4_rvs_complex; r_4395_5_fwd_complex; r_4395_5_rvs_complex; r_4395_6_fwd_complex; r_4395_6_rvs_complex; r_4395_7_fwd_complex; r_4395_7_rvs_complex; r_4395_8_fwd_complex; r_4395_8_rvs_complex; r_4395_9_fwd_complex.

Boundary reactions, cytoplasm, leaves the system: r_4395_9_rvs_complex; r_4398_1_fwd_complex; r_4398_1_rvs_complex; r_4398_2_fwd_complex; r_4398_2_rvs_complex; r_4402_1_fwd_complex; r_4402_1_rvs_complex; r_4402_2_fwd_complex; r_4402_2_rvs_complex; r_4403_1_complex; r_4403_2_complex; r_4404_1_fwd_complex; r_4404_1_rvs_complex; r_4404_2_fwd_complex; r_4404_2_rvs_complex; r_4408_1_fwd_complex; r_4408_1_rvs_complex; r_4408_2_fwd_complex; r_4408_2_rvs_complex; r_4424_1_fwd_complex; r_4424_1_rvs_complex; r_4424_2_fwd_complex; r_4424_2_rvs_complex; r_4429_1_fwd_complex; r_4429_1_rvs_complex; r_4429_2_fwd_complex; r_4429_2_rvs_complex; r_4435_1_complex; r_4435_2_complex; r_4437_1_fwd_complex; r_4437_1_rvs_complex; r_4437_2_fwd_complex; r_4437_2_rvs_complex; r_4448_1_fwd_complex; r_4448_1_rvs_complex; r_4448_2_fwd_complex; r_4448_2_rvs_complex; r_4457_fwd_complex; r_4457_rvs_complex; r_4468_1_fwd_complex; r_4468_1_rvs_complex; r_4468_2_fwd_complex; r_4468_2_rvs_complex; r_4469_fwd_complex; r_4469_rvs_complex; r_4471_1_fwd_complex; r_4471_1_rvs_complex; r_4471_2_fwd_complex; r_4471_2_rvs_complex; r_4473_1_fwd_complex; r_4473_1_rvs_complex; r_4473_2_fwd_complex; r_4473_2_rvs_complex; r_4484_1_fwd_complex; r_4484_1_rvs_complex; r_4484_2_fwd_complex; r_4484_2_rvs_complex; r_4484_3_fwd_complex; r_4484_3_rvs_complex; r_4493_fwd_complex; r_4493_rvs_complex; r_4587_fwd_complex; r_4587_rvs_complex; r_4588_fwd_complex; r_4588_rvs_complex; r_4589_fwd_complex; r_4589_rvs_complex; r_4590_fwd_complex; r_4590_rvs_complex; r_4591_1_fwd_complex; r_4591_1_rvs_complex; r_4591_2_fwd_complex; r_4591_2_rvs_complex; r_4592_1_fwd_complex; r_4592_1_rvs_complex; r_4592_2_fwd_complex; r_4592_2_rvs_complex; r_4669_1_complex; r_4669_2_complex; r_4672_complex; r_4673_complex; r_4674_complex; r_4675_complex; r_4676_complex; r_4677_complex; r_4678_complex; r_4679_complex; r_4680_fwd_complex; r_4680_rvs_complex; r_4681_complex; r_4682_fwd_complex; r_4682_rvs_complex; r_4683_fwd_complex; r_4683_rvs_complex; r_4684_fwd_complex; r_4684_rvs_complex; r_4685_fwd_complex; r_4685_rvs_complex; r_4686_complex; r_4688_complex; r_4689_complex; r_4690_complex; r_4691_complex; r_4695_1_complex; r_4695_2_complex; r_4698_complex; r_4699_complex; r_4701_complex; r_4702_complex; r_4704_complex; r_4705_complex; r_4706_complex; r_4707_complex; r_4708_complex; r_4709_1_complex; r_4709_2_complex; r_4710_1_complex; r_4710_2_complex; r_4712_complex; sec_RAC_complex; sec_Sgt2_Get4_Get5_complex; sec_Get3_complex; sec_Dsk2p_Rad23p_Png1p_Uba1p_complex; sec_Dsk2p_Rad23p_Uba1p_complex; sec_Apl6p_Aps3p_Apm3p_Apl5p_Vam3p_Clc1p_Chc1p_Arf1p_Swa2p_Vps1p_complex; sec_Gga1p_Gga2p_Arf1p_Apl4p_Apl2p_Apm1p_Aps1p_Chc1p_Clc1p_Pep12p_Vps45p_Vps5p_Swa2p_complex; sec_Vps4p_Vps27p_Apl6p_Aps3p_Apm3p_Apl5p_Vam3p_complex; sec_Arf1p_Sec3p_Sec5p_Sec6p_Sec8p_Sec10p_Sec15p_Exo70p_Exo84p_Sec4p_Chc1p_Clc1p_complex; sec_Arf1p_Pep12p_Swa2p_Chc1p_Clc1p_Apl4p_Apl2p_Apm1p_Aps1p_complex; sec_Vps1p_Chc1p_Clc1p_complex; Mach_Ribosome_complex; Mach_Ribosome_Assembly_Factors_complex; Mach_proteasome_complex; dummyER_folding; dummyER_sp; dummy.

Boundary reactions, cytoplasm, closed by default: lipid backbone; lipid chain; YAL012W_misfolding; YAL035W_misfolding; YAL038W_misfolding; YAL054C_misfolding; YAL060W_misfolding; YAL061W_misfolding; YBL015W_misfolding; YBL068W_misfolding; YBL076C_misfolding; YBR001C_misfolding; YBR006W_misfolding; YBR011C_misfolding; YBR018C_misfolding; YBR019C_misfolding; YBR020W_misfolding; YBR022W_misfolding; YBR115C_misfolding; YBR121C_misfolding; YBR126C_misfolding; YBR149W_misfolding; YBR153W_misfolding; YBR166C_misfolding; YBR196C_misfolding; YBR205W_misfolding; YBR208C_misfolding; YBR213W_misfolding; YBR218C_misfolding; YBR222C_misfolding; YBR248C_misfolding; YBR256C_misfolding; YBR281C_misfolding; YCL018W_misfolding; YCL030C_misfolding; YCL040W_misfolding; YCR005C_misfolding; YCR012W_misfolding; YCR036W_misfolding; YCR105W_misfolding; YCR107W_misfolding; YDL022W_misfolding; YDL040C_misfolding; YDL045C_misfolding; YDL055C_misfolding; YDL090C_misfolding; YDL100C_misfolding; YDL103C_misfolding; YDL141W_misfolding; YDL166C_misfolding; YDL168W_misfolding; YDL182W_misfolding; YDL185W_misfolding; YDL219W_misfolding; YDL238C_misfolding; YDL243C_misfolding; YDL246C_misfolding; YDR001C_misfolding; YDR007W_misfolding; YDR017C_misfolding; YDR020C_misfolding; YDR023W_misfolding; YDR037W_misfolding; YDR047W_misfolding; YDR050C_misfolding; YDR051C_misfolding; YDR071C_misfolding; YDR072C_misfolding; YDR074W_misfolding; YDR111C_misfolding; YDR127W_misfolding; YDR147W_misfolding; YDR158W_misfolding; YDR226W_misfolding; YDR242W_misfolding; YDR248C_misfolding; YDR272W_misfolding; YDR287W_misfolding; YDR300C_misfolding; YDR305C_misfolding; YDR321W_misfolding; YDR341C_misfolding; YDR368W_misfolding; YDR380W_misfolding; YDR399W_misfolding; YDR400W_misfolding; YDR402C_misfolding; YDR403W_misfolding; YDR410C_misfolding; YDR428C_misfolding; YDR441C_misfolding; YDR502C_misfolding; YDR516C_misfolding; YDR531W_misfolding; YDR533C_misfolding; YDR539W_misfolding; YEL021W_misfolding; YEL029C_misfolding; YEL038W_misfolding; YEL041W_misfolding; YEL046C_misfolding; YEL047C_misfolding; YEL066W_misfolding; YEL070W_misfolding; YEL071W_misfolding; YER003C_misfolding; YER010C_misfolding; YER015W_misfolding; YER023W_misfolding; YER024W_misfolding; YER043C_misfolding; YER052C_misfolding; YER055C_misfolding; YER062C_misfolding; YER065C_misfolding; YER081W_misfolding; YER090W_misfolding; YER099C_misfolding; YER175C_misfolding; YFL022C_misfolding; YFL045C_misfolding; YFL053W_misfolding; YFL058W_misfolding; YFL059W_misfolding; YFL060C_misfolding; YFL061W_misfolding; YFR015C_misfolding; YFR025C_misfolding; YFR030W_misfolding; YFR044C_misfolding; YFR047C_misfolding; YFR053C_misfolding; YFR055W_misfolding; YGL009C_misfolding; YGL017W_misfolding; YGL037C_misfolding; YGL062W_misfolding; YGL067W_misfolding; YGL148W_misfolding; YGL154C_misfolding; YGL169W_misfolding; YGL184C_misfolding; YGL196W_misfolding; YGL202W_misfolding; YGL224C_misfolding; YGL234W_misfolding; YGL245W_misfolding; YGL248W_misfolding; YGR007W_misfolding; YGR019W_misfolding.

Boundary reactions, cytoplasm, closed by default: YGR061C_misfolding; YGR087C_misfolding; YGR088W_misfolding; YGR094W_misfolding; YGR124W_misfolding; YGR147C_misfolding; YGR155W_misfolding; YGR177C_misfolding; YGR185C_misfolding; YGR192C_misfolding; YGR194C_misfolding; YGR202C_misfolding; YGR204W_misfolding; YGR234W_misfolding; YGR240C_misfolding; YGR248W_misfolding; YGR254W_misfolding; YGR256W_misfolding; YGR264C_misfolding; YGR277C_misfolding; YHL011C_misfolding; YHL012W_misfolding; YHL032C_misfolding; YHR013C_misfolding; YHR018C_misfolding; YHR019C_misfolding; YHR020W_misfolding; YHR025W_misfolding; YHR026W_misfolding; YHR044C_misfolding; YHR046C_misfolding; YHR063C_misfolding; YHR068W_misfolding; YHR104W_misfolding; YHR109W_misfolding; YHR116W_misfolding; YHR128W_misfolding; YHR137W_misfolding; YHR144C_misfolding; YHR163W_misfolding; YHR174W_misfolding; YHR183W_misfolding; YHR201C_misfolding; YHR216W_misfolding; YIL002C_misfolding; YIL020C_misfolding; YIL053W_misfolding; YIL074C_misfolding; YIL078W_misfolding; YIL083C_misfolding; YIL107C_misfolding; YIL116W_misfolding; YIL145C_misfolding; YIL172C_misfolding; YIR027C_misfolding; YIR029W_misfolding; YIR031C_misfolding; YIR032C_misfolding; YIR034C_misfolding; YIR036C_misfolding; YJL005W_misfolding; YJL052W_misfolding; YJL060W_misfolding; YJL068C_misfolding; YJL088W_misfolding; YJL101C_misfolding; YJL121C_misfolding; YJL126W_misfolding; YJL130C_misfolding; YJL153C_misfolding; YJL155C_misfolding; YJL167W_misfolding; YJL216C_misfolding; YJL221C_misfolding; YJR009C_misfolding; YJR010W_misfolding; YJR024C_misfolding; YJR025C_misfolding; YJR049C_misfolding; YJR069C_misfolding; YJR078W_misfolding; YJR103W_misfolding; YJR109C_misfolding; YJR110W_misfolding; YJR130C_misfolding; YJR133W_misfolding; YJR137C_misfolding; YJR148W_misfolding; YJR149W_misfolding; YJR155W_misfolding; YJR159W_misfolding; YKL001C_misfolding; YKL019W_misfolding; YKL024C_misfolding; YKL035W_misfolding; YKL060C_misfolding; YKL067W_misfolding; YKL069W_misfolding; YKL088W_misfolding; YKL104C_misfolding; YKL127W_misfolding; YKL140W_misfolding; YKL152C_misfolding; YKL181W_misfolding; YKL182W_misfolding; YKL184W_misfolding; YKL211C_misfolding; YKL215C_misfolding; YKL216W_misfolding; YKL218C_misfolding; YKR067W_misfolding; YKR069W_misfolding; YKR076W_misfolding; YKR080W_misfolding; YKR089C_misfolding; YKR097W_misfolding; YLL018C_misfolding; YLL018C_A_misfolding; YLL057C_misfolding; YLL058W_misfolding; YLL062C_misfolding; YLR011W_misfolding; YLR017W_misfolding; YLR027C_misfolding; YLR028C_misfolding; YLR044C_misfolding; YLR058C_misfolding; YLR060W_misfolding; YLR070C_misfolding; YLR099C_misfolding; YLR133W_misfolding; YLR134W_misfolding; YLR143W_misfolding; YLR146C_misfolding; YLR153C_misfolding; YLR172C_misfolding; YLR174W_misfolding; YLR180W_misfolding; YLR189C_misfolding; YLR209C_misfolding; YLR231C_misfolding; YLR285W_misfolding; YLR303W_misfolding; YLR304C_misfolding; YLR345W_misfolding; YLR351C_misfolding; YLR359W_misfolding; YLR377C_misfolding; YLR410W_misfolding; YLR432W_misfolding.

Boundary reactions, cytoplasm, closed by default: YLR438W_misfolding; YLR446W_misfolding; YML022W_misfolding; YML035C_misfolding; YML056C_misfolding; YML070W_misfolding; YML100W_misfolding; YMR009W_misfolding; YMR020W_misfolding; YMR041C_misfolding; YMR084W_misfolding; YMR105C_misfolding; YMR113W_misfolding; YMR120C_misfolding; YMR165C_misfolding; YMR169C_misfolding; YMR170C_misfolding; YMR205C_misfolding; YMR208W_misfolding; YMR210W_misfolding; YMR217W_misfolding; YMR220W_misfolding; YMR246W_misfolding; YMR250W_misfolding; YMR251W_misfolding; YMR261C_misfolding; YMR271C_misfolding; YMR278W_misfolding; YMR289W_misfolding; YMR300C_misfolding; YMR303C_misfolding; YMR318C_misfolding; YMR322C_misfolding; YMR323W_misfolding; YNL009W_misfolding; YNL036W_misfolding; YNL045W_misfolding; YNL092W_misfolding; YNL104C_misfolding; YNL106C_misfolding; YNL117W_misfolding; YNL141W_misfolding; YNL191W_misfolding; YNL220W_misfolding; YNL229C_misfolding; YNL241C_misfolding; YNL247W_misfolding; YNL274C_misfolding; YNL277W_misfolding; YNL316C_misfolding; YNL331C_misfolding; YNL333W_misfolding; YNL334C_misfolding; YNL335W_misfolding; YNR012W_misfolding; YNR027W_misfolding; YNR033W_misfolding; YNR043W_misfolding; YNR050C_misfolding; YNR057C_misfolding; YNR058W_misfolding; YNR073C_misfolding; YOL049W_misfolding; YOL055C_misfolding; YOL058W_misfolding; YOL059W_misfolding; YOL061W_misfolding; YOL064C_misfolding; YOL066C_misfolding; YOL086C_misfolding; YOL097C_misfolding; YOL126C_misfolding; YOL136C_misfolding; YOL151W_misfolding; YOL157C_misfolding; YOL165C_misfolding; YOR025W_misfolding; YOR054C_misfolding; YOR109W_misfolding; YOR120W_misfolding; YOR126C_misfolding; YOR128C_misfolding; YOR143C_misfolding; YOR155C_misfolding; YOR163W_misfolding; YOR168W_misfolding; YOR180C_misfolding; YOR184W_misfolding; YOR202W_misfolding; YOR209C_misfolding; YOR236W_misfolding; YOR251C_misfolding; YOR278W_misfolding; YOR283W_misfolding; YOR303W_misfolding; YOR317W_misfolding; YOR335C_misfolding; YOR347C_misfolding; YOR360C_misfolding; YOR388C_misfolding; YOR391C_misfolding; YOR393W_misfolding; YPL023C_misfolding; YPL028W_misfolding; YPL061W_misfolding; YPL069C_misfolding; YPL088W_misfolding; YPL110C_misfolding; YPL117C_misfolding; YPL160W_misfolding; YPL214C_misfolding; YPL231W_misfolding; YPL258C_misfolding; YPL262W_misfolding; YPL273W_misfolding; YPL280W_misfolding; YPL281C_misfolding; YPR002W_misfolding; YPR033C_misfolding; YPR035W_misfolding; YPR074C_misfolding; YPR081C_misfolding; YPR118W_misfolding; YPR127W_misfolding; YPR128C_misfolding; YPR145W_misfolding; YPR160W_misfolding; YPR167C_misfolding; YPR184W_misfolding; YAL005C_misfolding; YBR102C_misfolding; YBR288C_misfolding; YDL058W_misfolding; YDL099W_misfolding; YDL195W_misfolding; YDL229W_misfolding; YDR166C_misfolding; YDR320C_misfolding; YEL022W_misfolding; YEL037C_misfolding; YER008C_misfolding; YFL005W_misfolding; YGL095C_misfolding; YGL206C_misfolding; YGL233W_misfolding; YGR167W_misfolding; YGR261C_misfolding; YGR285C_misfolding; YHR064C_misfolding; YIL068C_misfolding.